Organism: Bos taurus
Category: Metabolic
Propagated by homology from PW039733

## Summary
A triglyceride (TG, triacylglycerol, TAG, or triacylglyceride) is an ester derived from glycerol and three fatty acids. Triglycerides are the main constituents of body fat in humans and other animals, as well as vegetable fat. They are also present in the blood to enable the bidirectional transference of adipose fat and blood glucose from the liver, and are a major component of human skin oils (Wikipedia). De novo biosynthesis of triglycerides is also known as the phosphatidic acid pathway, and it is mainly associated with the liver and adipose tissue. All membrane-localized enzymes are coloured dark green in the image. First, dihydroxyacetone phosphate (or glycerone phosphate) from glycolysis is used by the cytosolic enzyme glycerol-3-phosphate dehydrogenase [NAD(+)] to synthesize sn-glycerol 3-phosphate. Second, the mitochondrial outer membrane enzyme glycerol-3-phosphate acyltransferase esterifies an acyl-group to the sn-1 position of sn-glycerol 3-phosphate to form 1-acyl-sn-glycerol 3-phosphate (lysophosphatidic acid or LPA). The next three steps are localized to the endoplasmic reticulum membrane. The enzyme 1-acyl-sn-glycerol-3-phosphate acyltransferase converts LPA into phosphatidic acid (1,2-diacyl-sn-glycerol 3-phosphate) by esterifying an acyl-group to the sn-2 position of the glycerol backbone. Next, magnesium-dependent phosphatidate phosphatase catalyzes the conversion of phosphatidic acid into diacylglycerol. Last, the enzyme diacylglycerol O-acyltransferase synthesizes triacylglycerol from diacylglycerol and a fatty acyl-CoA.

## Proteins
Glycerol-3-phosphate dehydrogenase [NAD(+)], cytoplasmic (GPD1, Q5EA88); Dihydroxyacetone phosphate acyltransferase (GNPAT, A4IF87); Lipin 1 (LPIN1, E1BPE8); Diacylglycerol O-acyltransferase 1 (DGAT1, Q8MK44); 1-acyl-sn-glycerol-3-phosphate acyltransferase alpha (AGPAT1, Q95JH2)

## Metabolites
Anteisopentacosanoyl-CoA; Coenzyme A; DG(a-25:0/14:0/0:0); Dihydroxyacetone phosphate; Glycerol 3-phosphate; Hydrogen Ion; LPA(a-25:0/0:0); NAD; NADH; PA(a-25:0/14:0); Phosphate; Stearoyl-CoA; TG(a-25:0/14:0/18:0); Tetradecanoyl-CoA; Water

## Reactions
1. NADH + Dihydroxyacetone phosphate + Hydrogen Ion => NAD + Glycerol 3-phosphate; catalysed by Glycerol-3-phosphate dehydrogenase [NAD(+)], cytoplasmic (GPD1)
2. Anteisopentacosanoyl-CoA + Glycerol 3-phosphate => Coenzyme A + LPA(a-25:0/0:0); catalysed by Dihydroxyacetone phosphate acyltransferase (GNPAT)
3. Transport: LPA(a-25:0/0:0) [Mitochondrial Outer Membrane] => LPA(a-25:0/0:0) [Endoplasmic Reticulum Membrane]
4. LPA(a-25:0/0:0) + Tetradecanoyl-CoA => Coenzyme A + PA(a-25:0/14:0); catalysed by 1-acyl-sn-glycerol-3-phosphate acyltransferase alpha (AGPAT1)
5. Water + PA(a-25:0/14:0) => DG(a-25:0/14:0/0:0) + Phosphate; catalysed by Lipin 1 (LPIN1)
6. Stearoyl-CoA + DG(a-25:0/14:0/0:0) => Coenzyme A + TG(a-25:0/14:0/18:0); catalysed by Diacylglycerol O-acyltransferase 1 (DGAT1)

## Linked pathways
Glycolysis via Dihydroxyacetone phosphate

## References
PMID 8944226

Pathway: De Novo Triacylglycerol Biosynthesis TG(a-25:0/14:0/18:0) (SMP0110714, PW111757)